One subsystem of AGORA2 Moraxella catarrhalis BC7, a genome-scale metabolic model of Moraxella catarrhalis BC7, version 2.01: 17 reactions and 12 genes.
Reactions are grouped by the subsystem they have in other AGORA2 strains.

1. acetyl-CoA C-acyltransferase (butanoyl-CoA) (r), EC 2.3.1.16
   Acetyl-CoA + Butanoyl-CoA ⇌ 3-Oxohexanoyl-CoA + CoA  (cytoplasm)
   Genes: E9S_RS02675 or E9S_RS06390 or DQN50_RS02180 or E9S_RS06390 or E9S_RS02675

2. acetyl-CoA C-acyltransferase (hexanoyl-CoA) (r), EC 2.3.1.16
   Acetyl-CoA + Hexanoyl-CoA (n-C6:0CoA) ⇌ 3-Oxooctanoyl-CoA + CoA  (cytoplasm)
   Genes: E9S_RS02675 or E9S_RS06390

3. acetyl-CoA C-acyltransferase (octanoyl-CoA) (r), EC 2.3.1.16
   Acetyl-CoA + Octanoyl-CoA (n-C8:0CoA) ⇌ 3-Oxodecanoyl-CoA + CoA  (cytoplasm)
   Genes: E9S_RS02675 or E9S_RS06390

4. acetyl-CoA C-acyltransferase (decanoyl-CoA) (r), EC 2.3.1.16
   Acetyl-CoA + Decanoyl-CoA (n-C10:0CoA) ⇌ 3-Oxododecanoyl-CoA + CoA  (cytoplasm)
   Genes: E9S_RS06390 or E9S_RS02675

5. acetyl-CoA C-acyltransferase (dodecanoyl-CoA) (r), EC 2.3.1.16
   Acetyl-CoA + Dodecanoyl-CoA (n-C12:0CoA) ⇌ 3-Oxotetradecanoyl-CoA + CoA  (cytoplasm)
   Genes: E9S_RS02675 or E9S_RS06390

6. acetyl-CoA C-acyltransferase (tetradecanoyl-CoA) (r), EC 2.3.1.16
   Acetyl-CoA + Tetradecanoyl-CoA (n-C14:0CoA) ⇌ 3-oxopalmitoyl-CoA(4-) + CoA  (cytoplasm)
   Genes: E9S_RS02675 or E9S_RS06390

7. Acylcoa Hydrolase, Cis, Cis-11, 14-Eicosadienoyl Coenzyme A
   cis,cis-11,14-eicosadienoyl-CoA + H2O → CoA + Cis,Cis-11,14-Eicosadienoic Acid + H+  (cytoplasm)
   Genes: E9S_RS02740 or WP_003660807.1

8. (13Z,16Z)-Docosadi-13,16-enoyl-CoA hydrolase
   (13Z,16Z)-Docosadi-13,16-enoyl-CoA + H2O ⇌ CoA + 13,16-Docosadienoic acid + 2 H+  (cytoplasm)
   Genes: WP_003660807.1 or E9S_RS02740

9. fatty-acyl-ACP hydrolase, EC 3.1.2.21
   H2O + Octanoyl-ACP (n-C8:0ACP) → acyl carrier protein + H+ + octanoate (n-C8:0)  (cytoplasm)
   Genes: WP_003660807.1 or E9S_RS02740

10. Acetyl Coenzyme A Acp Transacylase, EC 2.3.1.38
   acyl carrier protein + Acetyl-CoA ⇌ Acetyl-ACP + CoA  (cytoplasm)
   Genes: E9S_RS04965 and E9S_RS01045

11. fatty-acyl-ACP hydrolase
   Decanoyl-ACP (n-C10:0ACP) + H2O ⇌ acyl carrier protein + caprate + H+  (cytoplasm)
   Genes: E9S_RS02740 or WP_003660807.1

12. Malonyl Coenzyme A-Acp Transacylase, EC 2.3.1.85
   acyl carrier protein + Malonyl-CoA ⇌ CoA + Malonyl-[acyl-carrier protein]  (cytoplasm)
   Genes: E9S_RS07430 or fabD

13. (3S)-3-Hydroxyacyl-CoA:NAD+ oxidoreductase
   (S)-3-Hydroxyacyl-CoA + NAD+ ⇌ 3-Oxoacyl-CoA + H+ + NADH  (cytoplasm)
   Genes: E9S_RS06395

14. Palmitoyl Coenzyme A Hydrolase, EC 3.1.2.2
   clupanodonyl CoA + H2O → clupanodonic acid + CoA + H+  (cytoplasm)
   Genes: E9S_RS02740 or WP_003660807.1

15. Palmitoyl Coenzyme A Hydrolase, EC 3.1.2.2
   11Z,14Z,17Z-Eicosatrienoyl Coenzyme A + H2O → 11,14,17-Eicosatrienoic acid + CoA + H+  (cytoplasm)
   Genes: WP_003660807.1 or E9S_RS02740

16. Palmitoyl Coenzyme A Hydrolase, EC 3.1.2.2
   adrenyl coenzyme A + H2O → adrenic acid + CoA + H+  (cytoplasm)
   Genes: WP_003660807.1 or E9S_RS02740

17. Palmitoyl-CoA:retinol O-acyltransferase
   O2 + Palmitoyl-CoA (n-C16:0CoA) + All-trans-Retinol → Retinyl Palmitate + CoA + H2O  (cytoplasm)
   Genes: WP_003669825.1 or E9S_RS05455

Genes: E9S_RS02675, E9S_RS06390, DQN50_RS02180, E9S_RS04965, E9S_RS01045, E9S_RS02740, WP_003660807.1, E9S_RS06395, E9S_RS07430, fabD, WP_003669825.1, E9S_RS05455

Subsystem: Fatty acid oxidation